A KEGG organism pathway
Organism: Escherichia coli BL21-Gold(DE3)pLysS AG (Prokaryotes > Bacteria > Enterobacteria > Escherichia)
Projected from a reference pathway through KEGG orthologs, so not all of it need apply to this organism.

Reaction sequence 1
1. L-Aspartate => 4-Phospho-L-aspartate. ATP + L-Aspartate <=> ADP + 4-Phospho-L-aspartate (R00480, EC 2.7.2.4). Catalysed by aspartate kinase: ECBD_4013; bifunctional aspartokinase / homoserine dehydrogenase 1: ECBD_3616; bifunctional aspartokinase / homoserine dehydrogenase 2: ECBD_4083.
2. 4-Phospho-L-aspartate => L-Aspartate 4-semialdehyde. L-Aspartate 4-semialdehyde + Orthophosphate + NADP+ <=> 4-Phospho-L-aspartate + NADPH + H+ (R02291, EC 1.2.1.11). Catalysed by aspartate-semialdehyde dehydrogenase: ECBD_0309.
3. L-Aspartate 4-semialdehyde => (2S,4S)-4-Hydroxy-2,3,4,5-tetrahydrodipicolinate. L-Aspartate 4-semialdehyde + Pyruvate <=> (2S,4S)-4-Hydroxy-2,3,4,5-tetrahydrodipicolinate + H2O (R10147, EC 4.3.3.7). Catalysed by 4-hydroxy-tetrahydrodipicolinate synthase: ECBD_1211.
4. (2S,4S)-4-Hydroxy-2,3,4,5-tetrahydrodipicolinate => 2,3,4,5-Tetrahydrodipicolinate. 2,3,4,5-Tetrahydrodipicolinate + NAD+ + H2O <=> (2S,4S)-4-Hydroxy-2,3,4,5-tetrahydrodipicolinate + NADH + H+ (R04198, EC 1.17.1.8). Catalysed by 4-hydroxy-tetrahydrodipicolinate reductase: ECBD_3585. Alternatively: 2,3,4,5-Tetrahydrodipicolinate + NADP+ + H2O <=> (2S,4S)-4-Hydroxy-2,3,4,5-tetrahydrodipicolinate + NADPH + H+ (R04199, EC 1.17.1.8). Catalysed by 4-hydroxy-tetrahydrodipicolinate reductase: ECBD_3585.
5. 2,3,4,5-Tetrahydrodipicolinate => N-Succinyl-2-L-amino-6-oxoheptanedioate. Succinyl-CoA + 2,3,4,5-Tetrahydrodipicolinate + H2O <=> CoA + N-Succinyl-2-L-amino-6-oxoheptanedioate (R04365, EC 2.3.1.117). Catalysed by 2,3,4,5-tetrahydropyridine-2,6-dicarboxylate N-succinyltransferase: ECBD_3453.
6. N-Succinyl-2-L-amino-6-oxoheptanedioate <=> N-Succinyl-LL-2,6-diaminoheptanedioate. N-Succinyl-LL-2,6-diaminoheptanedioate + 2-Oxoglutarate <=> N-Succinyl-2-L-amino-6-oxoheptanedioate + L-Glutamate (R04475, EC 2.6.1.17). Catalysed by acetylornithine/N-succinyldiaminopimelate aminotransferase: ECBD_0389.
7. N-Succinyl-LL-2,6-diaminoheptanedioate => LL-2,6-Diaminoheptanedioate. N-Succinyl-LL-2,6-diaminoheptanedioate + H2O <=> Succinate + LL-2,6-Diaminoheptanedioate (R02734, EC 3.5.1.18). Catalysed by succinyl-diaminopimelate desuccinylase: ECBD_1218.
8. LL-2,6-Diaminoheptanedioate <=> meso-2,6-Diaminoheptanedioate (R02735, EC 5.1.1.7). Catalysed by diaminopimelate epimerase: ECBD_4232.
9. meso-2,6-Diaminoheptanedioate => L-Lysine. meso-2,6-Diaminoheptanedioate <=> L-Lysine + CO2 (R00451, EC 4.1.1.20). Catalysed by diaminopimelate decarboxylase: ECBD_0886.

Further reactions
meso-2,6-Diaminoheptanedioate => UDP-N-acetylmuramoyl-L-alanyl-gamma-D-glutamyl-meso-2,6-diaminopimelate. ATP + UDP-N-acetylmuramoyl-L-alanyl-D-glutamate + meso-2,6-Diaminoheptanedioate <=> ADP + Orthophosphate + UDP-N-acetylmuramoyl-L-alanyl-gamma-D-glutamyl-meso-2,6-diaminopimelate (R02788, EC 6.3.2.13). Catalysed by UDP-N-acetylmuramoyl-L-alanyl-D-glutamate--2,6-diaminopimelate ligase: ECBD_3532.
UDP-N-acetylmuramoyl-L-alanyl-gamma-D-glutamyl-meso-2,6-diaminopimelate => UDP-N-acetylmuramoyl-L-alanyl-D-glutamyl-6-carboxy-L-lysyl-D-alanyl-D-alanine. ATP + UDP-N-acetylmuramoyl-L-alanyl-gamma-D-glutamyl-meso-2,6-diaminopimelate + D-Alanyl-D-alanine <=> ADP + Orthophosphate + UDP-N-acetylmuramoyl-L-alanyl-D-glutamyl-6-carboxy-L-lysyl-D-alanyl-D-alanine (R04617, EC 6.3.2.10). Catalysed by UDP-N-acetylmuramoyl-tripeptide--D-alanyl-D-alanine ligase: ECBD_3531.
L-Homoserine <=> L-Aspartate 4-semialdehyde. L-Homoserine + NAD+ <=> L-Aspartate 4-semialdehyde + NADH + H+ (R01773, EC 1.1.1.3). Catalysed by bifunctional aspartokinase / homoserine dehydrogenase 1: ECBD_3616; bifunctional aspartokinase / homoserine dehydrogenase 2: ECBD_4083.
L-Homoserine <=> L-Aspartate 4-semialdehyde. L-Homoserine + NADP+ <=> L-Aspartate 4-semialdehyde + NADPH + H+ (R01775, EC 1.1.1.3). Catalysed by bifunctional aspartokinase / homoserine dehydrogenase 1: ECBD_3616; bifunctional aspartokinase / homoserine dehydrogenase 2: ECBD_4083.

Name of this pathway: Lysine biosynthesis - Escherichia coli BL21-Gold(DE3)pLysS AG
KEGG pathway ebd00300
Class: Metabolism > Amino acid metabolism

Modules complete in this genome
Lysine biosynthesis, succinyl-DAP pathway, aspartate => lysine (M00016)
